KBase model GCF_000025485.1: Starch and sucrose metabolism
Organism: Allochromatium vinosum DSM 180
7 reactions and 7 genes.
The model file names no subsystems; reactions are grouped by the subsystem or pathway that their identifiers have in BiGG, VMH, KEGG or MetaCyc, so a group may be only a fragment of its pathway.

1. maltose glucohydrolase (rxn00022_c0), EC 3.2.1.20
   H2O + Maltose => 2 D-Glucose  (cytosol)
   Genes: ALVIN_RS04180
   KEGG R06084

2. Amylomaltase (maltotetraose) (rxn08127_c0), EC 2.4.1.25, 2.4.1.8, 3.2.1.20
   Maltose + Maltotetraose <=> D-Glucose + Maltopentaose  (cytosol)
   Genes: ALVIN_RS10045

3. Amylomaltase (maltopentaose) (rxn08128_c0), EC 2.4.1.25, 2.4.1.8, 3.2.1.20
   Maltose + Maltopentaose <=> D-Glucose + Maltohexaose  (cytosol)
   Genes: ALVIN_RS10045

4. Amylomaltase (maltotriose) (rxn08126_c0), EC 2.4.1.25, 2.4.1.8, 3.2.1.20
   Maltose + Amylotriose <=> D-Glucose + Maltotetraose  (cytosol)
   Genes: ALVIN_RS10045

5. sucrose:phosphate alpha-D-glucosyltransferase (rxn00577_c0), EC 2.4.1.7
   Phosphate + Sucrose <=> D-Fructose + Glucose-1-phosphate  (cytosol)
   Genes: ALVIN_RS01235
   KEGG R06034

6. ATP:alpha-D-glucose-1-phosphate adenylyltransferase (rxn00695_c0), EC 2.7.7.27
   ATP + Glucose-1-phosphate <=> PPi + ADPglucose  (cytosol)
   Genes: ALVIN_RS13610 and ALVIN_RS09240 and ALVIN_RS07510
   KEGG R00948

7. CTP:alpha-D-glucose-1-phosphate cytidylyltransferase (rxn00702_c0), EC 2.7.7.33
   CTP + Glucose-1-phosphate <=> PPi + CDP-glucose  (cytosol)
   Genes: ALVIN_RS09615
   KEGG R00956